Cardiolipin Biosynthesis CL(i-14:0/i-18:0/i-22:0/i-22:0) (SMP0464798)

Organism: Homo sapiens
Category: Metabolite Pathway / Metabolic

Summary
Cardiolipin (CL) is an important component of the inner mitochondrial membrane where it constitutes about 20% of the total lipid composition. It is essential for the optimal function of numerous enzymes that are involved in mitochondrial energy metabolism (Wikipedia). Cardiolipin biosynthesis occurs mainly in the mitochondria, but there also exists an alternative synthesis route for CDP-diacylglycerol that takes place in the endoplasmic reticulum. This second route may supplement this pathway. All membrane-localized enzymes are coloured dark green in the image. First, dihydroxyacetone phosphate (or glycerone phosphate) from glycolysis is used by the cytosolic enzyme glycerol-3-phosphate dehydrogenase [NAD(+)] to synthesize sn-glycerol 3-phosphate. Second, the mitochondrial outer membrane enzyme glycerol-3-phosphate acyltransferase esterifies an acyl-group to the sn-1 position of sn-glycerol 3-phosphate to form 1-acyl-sn-glycerol 3-phosphate (lysophosphatidic acid or LPA). Third, the enzyme 1-acyl-sn-glycerol-3-phosphate acyltransferase converts LPA into phosphatidic acid (PA or 1,2-diacyl-sn-glycerol 3-phosphate) by esterifying an acyl-group to the sn-2 position of the glycerol backbone. PA is then transferred to the inner mitochondrial membrane to continue cardiolipin synthesis. Fourth, magnesium-dependent phosphatidate cytidylyltransferase catalyzes the conversion of PA into CDP-diacylglycerol. Fifth, CDP-diacylglycerol--glycerol-3-phosphate 3-phosphatidyltransferase synthesizes phosphatidylglycerophosphate (PGP). Sixth, phosphatidylglycerophosphatase and protein-tyrosine phosphatase dephosphorylates PGP to form phosphatidylglycerol (PG). Last, cardiolipin synthase catalyzes the synthesis of cardiolipin by transferring a phosphatidyl group from a second CDP-diacylglycerol to PG. It requires a divalent metal cation cofactor.

References
PMID 16678169, PMID 21173190, PMID 22409430, PMID 16460752, PMID 24549054, PMID 7772607, PMID 14702039, PMID 17974005